# Cardiolipin Biosynthesis CL(i-14:0/i-17:0/i-19:0/25:0) (PW550001)

Organism: Mus musculus
Category: Metabolic
Propagated by homology from PW477483

## Summary
Cardiolipin (CL) is an important component of the inner mitochondrial membrane where it constitutes about 20% of the total lipid composition. It is essential for the optimal function of numerous enzymes that are involved in mitochondrial energy metabolism (Wikipedia). Cardiolipin biosynthesis occurs mainly in the mitochondria, but there also exists an alternative synthesis route for CDP-diacylglycerol that takes place in the endoplasmic reticulum. This second route may supplement this pathway. All membrane-localized enzymes are coloured dark green in the image. First, dihydroxyacetone phosphate (or glycerone phosphate) from glycolysis is used by the cytosolic enzyme glycerol-3-phosphate dehydrogenase [NAD(+)] to synthesize sn-glycerol 3-phosphate. Second, the mitochondrial outer membrane enzyme glycerol-3-phosphate acyltransferase esterifies an acyl-group to the sn-1 position of sn-glycerol 3-phosphate to form 1-acyl-sn-glycerol 3-phosphate (lysophosphatidic acid or LPA). Third, the enzyme 1-acyl-sn-glycerol-3-phosphate acyltransferase converts LPA into phosphatidic acid (PA or 1,2-diacyl-sn-glycerol 3-phosphate) by esterifying an acyl-group to the sn-2 position of the glycerol backbone. PA is then transferred to the inner mitochondrial membrane to continue cardiolipin synthesis. Fourth, magnesium-dependent phosphatidate cytidylyltransferase catalyzes the conversion of PA into CDP-diacylglycerol. Fifth, CDP-diacylglycerol--glycerol-3-phosphate 3-phosphatidyltransferase synthesizes phosphatidylglycerophosphate (PGP). Sixth, phosphatidylglycerophosphatase and protein-tyrosine phosphatase dephosphorylates PGP to form phosphatidylglycerol (PG). Last, cardiolipin synthase catalyzes the synthesis of cardiolipin by transferring a phosphatidyl group from a second CDP-diacylglycerol to PG. It requires a divalent metal cation cofactor.

## Reactions among these elements
1. Dihydroxyacetone phosphate + NADH => Glycerol 3-phosphate + NAD; catalyst: Glycerol-3-phosphate dehydrogenase [NAD(+)], cytoplasmic (Gpd1)
2. Isotetradecanoyl-CoA + Glycerol 3-phosphate => Coenzyme A + LysoPA(i-14:0/0:0); catalyst: Glycerol-3-phosphate acyltransferase
3. LysoPA(i-14:0/0:0) + Isoheptadecanoyl-CoA => PA(i-14:0/i-17:0) + Coenzyme A; catalyst: 1-Acyl-sn-glycerol-3-phosphate acyltransferase epsilon
4. Cytidine triphosphate + PA(i-14:0/i-17:0) => Pyrophosphate + CDP-DG(i-14:0/i-17:0); catalyst: Phosphatidate cytidylyltransferase 2
5. CDP-DG(i-14:0/i-17:0) + Glycerol 3-phosphate => PGP(i-14:0/i-17:0) + Cytidine monophosphate; catalyst: CDP-diacylglycerol--glycerol-3-phosphate 3-phosphatidyltransferase, mitochondrial

## Proteins
Glycerol-3-phosphate dehydrogenase [NAD(+)], cytoplasmic (Gpd1, P13707); Glycerol-3-phosphate dehydrogenase [NAD(+)], cytoplasmic (Gpd1, Q5DTS5); 1-Acyl-sn-glycerol-3-phosphate acyltransferase epsilon (Agpat5, Q9D1E8); 1-acyl-sn-glycerol-3-phosphate acyltransferase epsilon (Agpat5, Q8CGN6); Phosphatidate cytidylyltransferase 2 (Cds2, Q99L43); Phosphatidate cytidylyltransferase 2 (Cds2, Q6NSU1); CDP-diacylglycerol--glycerol-3-phosphate 3-phosphatidyltransferase, mitochondrial (Pgs1, Q8BHF7); CDP-diacylglycerol--glycerol-3-phosphate 3-phosphatidyltransferase, mitochondrial (Pgs1, Q8R4R7); Phosphatidylglycerophosphatase and protein-tyrosine phosphatase 1 (Ptpmt1, Q66GT5); Phosphatidylglycerophosphatase and protein-tyrosine phosphatase 1 (Ptpmt1, Q9D622); Glycerol-3-phosphate acyltransferase; Cardiolipin synthase

## Genes in the diagram
Gpam, Crls1

## Metabolites
CDP-DG(i-14:0/i-17:0); Coenzyme A; Cytidine monophosphate; Cytidine triphosphate; Dihydroxyacetone phosphate; Glycerol 3-phosphate; Hydrogen Ion; Isoheptadecanoyl-CoA; Isotetradecanoyl-CoA; LysoPA(i-14:0/0:0); NAD; NADH; PA(i-14:0/i-17:0); PG(16:0/16:0); PGP(i-14:0/i-17:0); Phosphate; Pyrophosphate; Water